Pantothenate and CoA biosynthesis in Bacillus anthracis (strain A0248)
Subsystem of Path2Models BMID000000141854, a genome-scale metabolic model of Bacillus anthracis (strain A0248). It holds 19 reactions and 23 genes.
The model assigns no subsystems; reactions are grouped by the KEGG pathway of their KEGG reaction, so a group may be only a fragment of its pathway. Arrows are two-way because the pipeline did not curate directions.

1. pyruvate:pyruvate acetaldehydetransferase (decarboxylating) (MNXR392_i), EC 2.2.1.6, 4.1.3.18
   H(+) + 2 pyruvate <=> CO(2) + 2-acetyllactate  (intracellular)
   Genes: BAA_0972 or BAA_1484 or BAA_1485 or BAA_1919 or BAA_1920
   KEGG R00006, R00226

2. 2,3-Dihydroxy-3-methylbutanoate:NADP+ oxidoreductase (isomerizing) (MNXR3145_i), EC 1.1.1.86
   H(+) + 2-acetyllactate + NADPH <=> NADP(+) + 2,3-dihydroxy-3-methylbutanoate  (intracellular)
   Genes: BAA_1486 or BAA_1921
   KEGG R03051, R04439

3. 2,3-Dihydroxy-3-methylbutanoate hydro-lyase (MNXR1535_i), EC 4.2.1.9
   2,3-dihydroxy-3-methylbutanoate <=> H2O + 3-methyl-2-oxobutanoate  (intracellular)
   Genes: BAA_1922
   KEGG R01209, R04441

4. L-Valine:2-oxoglutarate aminotransferase (MNXR32586_i), EC 2.6.1.42, 2.6.1.6
   3-methyl-2-oxobutanoate + L-glutamate <=> L-valine zwitterion + 2-oxoglutarate  (intracellular)
   Genes: BAA_1483 or BAA_1918 or BAA_4406
   KEGG R01214

5. 5,10-Methylenetetrahydrofolate:3-methyl-2-oxobutanoate hydroxymethyltransferase (MNXR3626_i), EC 2.1.2.11
   (6R)-5,10-methylenetetrahydrofolate + H2O + 3-methyl-2-oxobutanoate <=> (6S)-5,6,7,8-tetrahydrofolate + 2-dehydropantoate  (intracellular)
   Genes: BAA_1629
   KEGG R01226

6. (R)-Pantoate:NADP+ 2-oxidoreductase (MNXR1788_i), EC 1.1.1.169
   H(+) + NADPH + 2-dehydropantoate <=> NADP(+) + (R)-pantoate  (intracellular)
   Genes: BAA_1950 or BAA_4085
   KEGG R02472

7. (R)-Pantoate:beta-alanine ligase (AMP-forming) (MNXR4088_i), EC 6.3.2.1
   H(+) + diphosphate(3-) + AMP + (R)-pantothenate <=> beta-alanine zwitterion + ATP + (R)-pantoate  (intracellular)
   Genes: BAA_1630
   KEGG R02473

8. L-aspartate 1-carboxy-lyase (beta-alanine-forming) (MNXR855_i), EC 4.1.1.11, 4.1.1.15
   H(+) + L-aspartate(1-) <=> CO(2) + beta-alanine zwitterion  (intracellular)
   Genes: BAA_1631
   KEGG R00489

9. Pantothenate amidohydrolase (MNXR6078_i), EC 3.5.1.22
   H2O + (R)-pantothenate <=> beta-alanine zwitterion + (R)-pantoate  (intracellular)
   Genes: BAA_1630
   KEGG R02474

10. N-[(R)-4'-Phosphopantothenoyl]-L-cysteine carboxy-lyase (MNXR4382_i), EC 4.1.1.36
   H(+) + N-[(R)-4-phosphonatopantothenoyl]-L-cysteinate <=> CO(2) + D-pantetheine 4'-phosphate  (intracellular)
   Genes: BAA_4031
   KEGG R03269

11. ATP:pantothenate 4'-phosphotransferase (MNXR5843_i), EC 2.7.1.33, 2.7.1.34
   H(+) + D-pantetheine 4'-phosphate + ADP <=> pantetheine + ATP  (intracellular)
   Genes: BAA_0078 or BAA_2957
   KEGG R02971

12. ATP:pantetheine-4'-phosphate adenylyltransferase (MNXR4514_i), EC 2.7.7.3
   H(+) + ATP + D-pantetheine 4'-phosphate <=> diphosphate(3-) + 3'-dephospho-CoA(2-)  (intracellular)
   Genes: BAA_4161
   KEGG R03035

13. ATP:dephospho-CoA 3'-phosphotransferase (MNXR1772_i), EC 2.7.1.24
   H(+) + CoA + ADP <=> ATP + 3'-dephospho-CoA(2-)  (intracellular)
   Genes: BAA_4839
   KEGG R00130

14. Dephospho-CoA nucleotidohydrolase (MNXR1773_i), EC 3.6.1.9
   H2O + 3'-dephospho-CoA(2-) <=> 2 H(+) + AMP + D-pantetheine 4'-phosphate  (intracellular)
   Genes: BAA_4161
   KEGG R03036

15. (R)-4'-Phosphopantothenate:L-cysteine ligase (MNXR4401_i), EC 6.3.2.5
   H(+) + diphosphate(3-) + AMP + N-[(R)-4-phosphonatopantothenoyl]-L-cysteinate <=> ATP + (R)-4'-phosphopantothenate + L-cysteine zwitterion  (intracellular)
   Genes: BAA_4031
   KEGG R04230

16. (R)-4'-Phosphopantothenate:L-cysteine ligase (MNXR4400_i), EC 6.3.2.5
   (R)-4'-phosphopantothenate + L-cysteine zwitterion + CTP(3-) <=> H(+) + diphosphate(3-) + CMP + N-[(R)-4-phosphonatopantothenoyl]-L-cysteinate  (intracellular)
   Genes: BAA_4031
   KEGG R04231

17. ATP:pantothenate 4'-phosphotransferase (MNXR15661_i), EC 2.7.1.33
   H(+) + N-[(R)-4-phosphonatopantothenoyl]-L-cysteinate + ADP <=> ATP + N-[(R)-pantothenoyl]-L-cysteinate  (intracellular)
   Genes: BAA_0078 or BAA_2957
   KEGG R04391

18. ATP:pantothenate 4'-phosphotransferase (MNXR4362_i), EC 2.7.1.33
   H(+) + (R)-4'-phosphopantothenate + ADP <=> ATP + (R)-pantothenate  (intracellular)
   Genes: BAA_0078 or BAA_2957
   KEGG R03018

19. CoA:apo-[acyl-carrier-protein] pantetheinephosphotransferase (MNXR35618_i), EC 2.7.8.-, 2.7.8.7
   CoA + apo-[acyl-carrier protein] <=> adenosine 3',5'-bisphosphate + holo-[acyl-carrier protein]  (intracellular)
   Genes: BAA_0277 or BAA_2433
   KEGG R01625